mol1_transposed_filled_constrained (YahyaFarooqi/AntiGEM), a genome-scale metabolic model of Bacillus subtilis subsp. subtilis str. 168: subsystems with one or two reactions
The model file names no subsystems; reactions are grouped by the subsystem or pathway that their identifiers have in BiGG, VMH, KEGG or MetaCyc, so a group may be only a fragment of its pathway.

Ubiquinone and other terpenoid-quinone biosynthesis
1. 2 succinyl 6 hydroxy 2 4 cyclohexadiene 1 carboxylate synthase (2S6HCCi), EC 4.1.1.71, 4.2.99.20, 2.5.1.64, 2.2.1.9, 4.1.3.-
   2-Oxoglutarate + H+ + Isochorismate -> 2-Succinyl-6-hydroxy-2,4-cyclohexadiene-1-carboxylate + CO2 + Pyruvate  (cytosol)
   Genes: menD

Fructose and mannose metabolism
1. D Fructose 1 phosphate D glyceraldehyde 3 phosphate lyase (FBA2), EC 4.1.2.13
   D-Fructose 1-phosphate <-> Dihydroxyacetone phosphate + D-Glyceraldehyde  (cytosol)
   Genes: fbaA or iolJ

Pyruvate metabolism
1. Acetate kinase (ACKr), EC 2.7.2.15, 2.7.2.1
   Acetate + ATP <-> Acetyl phosphate + ADP  (cytosol)
   Genes: ackA
2. Phosphotransacetylase (PTAr), EC 2.3.1.8
   Acetyl-CoA + Phosphate <-> Acetyl phosphate + CoA  (cytosol)
   Genes: pta

Carbohydrate Metabolism
1. Acetolactate decarboxylase (ACLDC), EC 4.1.1.5
   (S)-2-Acetolactate + H+ -> R Acetoin + CO2  (cytosol)
   Genes: alsD

Sulfur metabolism
1. Adenosine 5'-phosphosulfate reductase; (APSR), EC 1.8.4.10
   Adenosine 5'-phosphosulfate + Reduced thioredoxin -> AMP + 2 H+ + Sulfite + Oxidized thioredoxin  (cytosol)
   Genes: cysH

Alternate Carbon, Butanediol Metabolism
1. Acetoin dehydrogenase (ACTD2)
   R Acetoin + CoA + NAD+ -> Acetaldehyde + Acetyl-CoA + H+ + NADH  (cytosol)
   Genes: (acuA and acuB and acuC) or (acoA and acoB and acoC and acoL)

Coenzymes and prosthetic groups
1. 1 4 dihydroxy 2 naphthoate octaprenyltransferase (DHNAOT7)
   1,4-Dihydroxy-2-naphthoate + All-trans-Heptaprenyl diphosphate + NAD+ -> 2 Demethylmenaquinone 7 + CO2 + NADH + Diphosphate  (cytosol)
   Genes: menA
2. S adenosylmethione2 demthylmenaquinone methyltransferase  menaquinone 7 (AMMQT7)
   2 Demethylmenaquinone 7 + S-Adenosyl-L-methionine + NADPH -> S-Adenosyl-L-homocysteine + Menaquinol 7 + NADP+  (cytosol)
   Genes: menG

Purine metabolism (De novo)
1. Phosphoribosylaminoimidazole carboxylase  ATP dependent (AIRC1)
   5-amino-1-(5-phospho-D-ribosyl)imidazole + ATP + CO2 + H2O -> 5-amino-1-(5-phospho-D-ribosyl)imidazole-4-carboxylate + ADP + 2 H+ + Phosphate  (cytosol)
   Genes: purE and purK

Biomass and maintenance functions
1. ATP maintenance requirement (ATPM), EC 3.6.1.5, 3.6.3.34, 3.6.3.20, 3.6.3.53, 3.6.3.8, 3.6.3.32, 3.6.4.12, 3.6.3.48, 3.6.3.40, 3.6.3.9, 3.6.3.23, 3.6.3.22, 3.6.3.54, 3.6.3.1, 3.6.1.8, 3.6.3.29, 3.6.3.17, 3.6.3.50, 3.6.3.39, 3.6.3.19, 3.6.3.4, 3.6.3.35, 3.6.3.16, 3.6.4.4, 3.6.3.37, 3.6.4.8, 3.6.3.31, 3.6.3.6, 3.6.4.5, 3.6.3.52, 3.6.3.2, 3.6.3.14, 3.6.3.51, 3.6.3.25, 3.6.3.38, 3.6.3.33, 3.6.3.43, 3.6.4.10, 3.6.4.13, 3.6.3.3, 3.6.3.10, 3.6.3.24, 3.6.3.44, 3.6.3.15, 3.6.3.5, 3.6.1.3, 3.6.1.15, 3.6.4.2, 3.6.4.3, 3.6.3.42, 3.6.3.11, 3.6.3.28, 3.6.3.30, 3.6.4.1, 3.6.4.11, 3.6.3.47, 3.6.4.6, 3.6.3.36, 3.6.3.21, 3.6.3.12, 3.6.3.18, 3.6.3.26, 3.6.3.27, 3.6.3.7, 3.6.4.9, 3.6.4.7, 3.6.3.46, 3.6.3.41, 3.6.3.49
   ATP + H2O -> ADP + H+ + Phosphate  (cytosol)
2. B subtilis biomass  demand (BIOMASS_BS_10)
   0.000367 10-Formyltetrahydrofolate + 0.266902 L-Alanine + 0.00467 AMP + 0.193021 L-Arginine + 0.147987 L-Asparagine + 0.148014 L-Aspartate + 105.053 ATP + 0.003205 Calcium + 5e-06 Cardiolipin B subtilis + 0.000251 CDP + 0.001042 CMP + 0.038902 CTP + 0.05699 L-Cysteine + 0.00011 Diglucosyl 1 2 diacylglycerol + 0.022982 DATP + 0.01738 DCTP + 0.017398 DGTP + 0.022899 DTTP + 0.00345 Iron (Fe3+) + 0.00018 GDP + 0.260335 L-Glutamine + 0.260378 L-Glutamate + 0.408288 Glycine + 0.000503 GMP + 0.003624 Glycerol teichoic acid n45 unlinked unsubstituted + 0.002347 Glycerol teichoic acid n45 unlinked D ala substituted + 0.001819 Glycerol teichoic acid n45 unlinked glucose substituted + 0.062667 GTP + 105 H2O + 0.081739 L-Histidine + 0.269905 L-Isoleucine + 0.706312 Potassium + 0.346445 L-Leucine + 7e-06 Lipoteichoic acid n24 linked glucose substituted + 6e-06 Lipoteichoic acid n24 linked N acetyl D glucosamine + 1.8e-05 Lipoteichoic acid n24 linked D alanine substituted + 1.5e-05 Lipoteichoic acid n24 linked unsubstituted + 0.323093 L-Lysine + 2.2e-05 Lysylphophatidylglycerol + 8.6e-05 Monoglucosyl 1 2 diacylglycerol + 0.113326 L-Methionine + 0.101714 Magnesium + 0.000266 Menaquinol 7 + 0.016164 NAD+ + 0.000934 NADP+ + 0.000216 NADPH + 0.101817 Peptidoglycan subunit of Bacillus subtilis + 0.000176 Phosphatidylglycerol B subtils + 0.175939 L-Phenylalanine + 0.000918 Diphosphate + 0.160642 L-Proline + 0.00056 Phosphatidylethanolamine B subtilis + 0.216213 L-Serine + 6.6e-05 Triglucosyl 1 2 diacylglycerol + 0.003112 Minor teichoic acid acetylgalactosamine glucose phosphate n30 + 0.186317 L-Threonine + 0.054336 L-Tryptophan + 0.110824 L-Tyrosine + 0.041501 UTP + 0.306734 L-Valine -> 104.997 ADP + 105 H+ + 104.986 Phosphate  (cytosol)

Glycerolipid metabolism
1. Alcohol dehydrogenase  glycerol  NADP (ALCD19y), EC 1.1.1.372, 1.1.1.72, 1.1.1.21, 1.1.1.2
   D-Glyceraldehyde + H+ + NADPH <-> Glycerol + NADP+  (cytosol)
   Genes: akrN or iolS

Oxidative Phosphorylation
1. ATP synthase (four protons for one ATP) (ATPS4r), EC 3.6.3.14
   ADP [cytosol] + 4 H+ [extracellular space] + Phosphate [cytosol] <-> ATP [cytosol] + H2O [cytosol] + 3 H+ [cytosol]
   Genes: atpI and atpB and atpE and atpF and atpH and atpA and atpG and atpD and atpC
2. Thioredoxin reductase (NADPH) (TRDR), EC 1.8.1.9, 1.6.4.5
   H+ + NADPH + Oxidized thioredoxin -> NADP+ + Reduced thioredoxin  (cytosol)
   Genes: trxB or trxBB or ffoR

Nucleotide Metabolism
1. CTP synthase  NH3 (CTPS1), EC 6.3.4.2
   ATP + Ammonium + UTP -> ADP + CTP + 2 H+ + Phosphate  (cytosol)
   Genes: pyrG
2. 5-Methylcytosine aminohydrolase (MCSNAH), EC 3.5.4.1
   5-Methylcytosine + H2O + H+ <-> Ammonium + Thymine  (cytosol)
   Genes: tadA

ROS Detoxification
1. Catalase (CAT), EC 1.11.1.21, 1.11.1.6
   2 Hydrogen peroxide -> 2 H2O + O2  (cytosol)
   Genes: katA or katE or katX

Cholesterol metabolism
1. Farnesyltranstransferase (FRTT), EC 2.5.1.29
   Farnesyl diphosphate + Isopentenyl diphosphate -> Geranylgeranyl diphosphate + Diphosphate  (cytosol)

Purine metabolism
1. Deoxyguanosine kinase (DGNSK), EC 2.7.1.74, 2.7.1.145, 2.7.1.113
   ATP + Deoxyguanosine -> ADP + DGMP + H+  (cytosol)
   Genes: dgk
2. Deoxyadenosine kinase (DADNK), EC 2.7.1.74, 2.7.1.145, 2.7.1.76
   ATP + Deoxyadenosine -> ADP + DAMP + H+  (cytosol)
   Genes: dck

Terpenoid backbone biosynthesis
1. Geranylgeranyltranstransferase (GGTT), EC 2.5.1.81
   Geranylgeranyl diphosphate + Isopentenyl diphosphate -> All trans Pentaprenyl diphosphate + Diphosphate  (cytosol)
2. Trans pentaprenyltranstransferase (PPTT), EC 2.5.1.-
   Isopentenyl diphosphate + All trans Pentaprenyl diphosphate -> All trans Hexaprenyl diphosphate + Diphosphate  (cytosol)

Folate biosynthesis
1. Dihydroneopterin aldolase (DHNPA_1)
   Dihydroneopterin -> 2 Amino 4 hydroxy 6 hydroxymethyl 7 8 dihydropteridine + Glycolaldehyde  (cytosol)
   Genes: folB

Butanoate metabolism
1. HCO3 equilibration reaction (HCO3E), EC 4.2.1.1
   CO2 + H2O <-> H+ + Bicarbonate  (cytosol)

Teichoic acid biosynthesis
1. Glycerol-3-phosphate cytidylyltransferase (G3PCT), EC 2.7.7.39
   CTP + Glycerol 3-phosphate + H+ -> CDPglycerol + Diphosphate  (cytosol)
   Genes: tagD
2. Trans-hexaprenyltranstransferase (HEXTT), EC 2.5.1.-
   All trans Hexaprenyl diphosphate + Isopentenyl diphosphate -> All-trans-Heptaprenyl diphosphate + Diphosphate  (cytosol)
   Genes: hepS and hepT

Glycerophospholipid metabolism
1. Glycerol 3 phosphate dehydrogenase  NAD (G3PD1ir), EC 1.1.1.8, 1.1.1.94
   Dihydroxyacetone phosphate + H+ + NADH <-> Glycerol 3-phosphate + NAD+  (cytosol)
   Genes: gpsA

Glutamate metabolism
1. Glutamine synthetase (GLNS), EC 6.3.1.2
   ATP + L-Glutamate + Ammonium -> ADP + L-Glutamine + H+ + Phosphate  (cytosol)
   Genes: glnA
2. Glutamate dehydrogenase  NAD (GLUDxi), EC 1.4.1.3, 1.4.1.2, 1.4.1.4
   L-Glutamate + H2O + NAD+ -> 2-Oxoglutarate + H+ + NADH + Ammonium  (cytosol)
   Genes: gudB or rocG

Anaplerotic Reactions
1. Malic enzyme (NADP) (ME2), EC 1.1.1.40
   L-Malate + NADP+ -> CO2 + NADPH + Pyruvate  (cytosol)
   Genes: maeB
2. Inorganic diphosphatase (PPA), EC 3.6.1.1
   H2O + Diphosphate -> H+ + 2 Phosphate  (cytosol)
   Genes: ppaC

Pyrimidine metabolism
1. Pyrimidine-nucleoside phosphorylase (cytosine) (PYNP1), EC 2.4.2.2
   Cytosine + Alpha-D-Ribose 1-phosphate <-> Cytidine + Phosphate  (cytosol)
   Genes: pdp

Nucleotides
1. Sulfate adenylyltransferase (SADT), EC 2.7.7.4
   ATP + H+ + Sulfate <-> Adenosine 5'-phosphosulfate + Diphosphate  (cytosol)
   Genes: sat

Carbohydrates and related molecules
1. Succinate dehydrogenase (SUCD5_BS)
   FADH2 [cytosol] + 2 H+ [extracellular space] + Menaquinone 7 [cytosol] -> FAD [cytosol] + 2 H+ [cytosol] + Menaquinol 7 [cytosol]
   Genes: sdhC and sdhA and sdhB

Phosphate and sulfur
1. Sulfite reductase  NADPH2 (SULR_1), EC 1.8.1.2
   3 H2O + Hydrogen sulfide + 3 NADP+ <-> 4 H+ + 3 NADPH + Sulfite  (cytosol)
   Genes: cysI or cysJ

Aminosugars metabolism
1. UDP N acetylglucosamine 4 epimerase (UAG4E), EC 5.1.3.7, 5.1.3.2
   UDP-N-acetyl-D-glucosamine -> UDP N acetyl D galactosamine  (cytosol)
   Genes: ytcB or galE

Glyoxylate and dicarboxylate metabolism
1. Glyoxylate oxidase (GLXO1)
   Glyoxylate + H2O + NAD+ -> 2 H+ + NADH + Oxalate  (cytosol)
   Genes: dhaS or aldY or aldX